Path2Models BMID000000140211: Glutathione metabolism
Organism: Pelagibacter sp. (strain IMCC9063)
13 reactions and 15 genes.
The model assigns no subsystems; reactions are grouped by the KEGG pathway of their KEGG reaction, so a group may be only a fragment of its pathway. Arrows are two-way because the pipeline did not curate directions.

reaction | equation | compartment | EC | gene rule | PMID
MNXR3986_i: L-ornithine carboxy-lyase (putrescine-forming) | H(+) + L-ornithinium(1+) <-> putrescine + CO(2) | intracellular | 4.1.1.17 | SAR11G3_00314 or MetaCyc_GHAA_322_MONOMER | -
MNXR31729_i: Isocitrate:NADP+ oxidoreductase (decarboxylating) | CO(2) + 2-oxoglutarate + NADPH <-> NADP(+) + isocitrate(3-) | intracellular | 1.1.1.42 | SAR11G3_00909 | -
MNXR2826_i: glutathione:NADP+ oxidoreductase | H(+) + glutathione disulfide(2-) + NADPH <-> NADP(+) + 2 glutathione | intracellular | 1.6.4.2, 1.8.1.7 | SAR11G3_00575 or MetaCyc_GHAA_585_MONOMER | -
MNXR2828_i: glutathione:hydrogen-peroxide oxidoreductase | hydrogen peroxide + 2 glutathione <-> glutathione disulfide(2-) + 2 H2O | intracellular | 1.11.1.9 | SAR11G3_01124 or MetaCyc_GHAA_1149_MONOMER | -
MNXR59453_i: glutathione:lipid-hydroperoxide oxidoreductase | lipid + glutathione disulfide(2-) + 2 H2O <-> alkyl hydroperoxide + 2 glutathione | intracellular | 1.11.1.12 | MetaCyc_GHAA_1149_MONOMER | -
MNXR2832_i: gamma-L-glutamyl-L-cysteine:glycine ligase (ADP-forming) | H(+) + glutathione + ADP + phosphate <-> glycine + ATP + L-gamma-glutamyl-L-cysteinate(1-) | intracellular | 6.3.2.3 | SAR11G3_00287 or MetaCyc_GHAA_295_MONOMER | -
MNXR32879_i: L-glutamate:L-cysteine gamma-ligase (ADP-forming) | H(+) + L-gamma-glutamyl-L-cysteinate(1-) + ADP + phosphate <-> ATP + L-cysteine zwitterion + L-glutamate | intracellular | 6.3.2.2 | SAR11G3_00288 or MetaCyc_GHAA_296_MONOMER | -
MNXR718_i: L-cysteinylglycine dipeptidase | H2O + L-cysteinylglycine <-> glycine + L-cysteine zwitterion | intracellular | 3.4.11.1, 3.4.11.2, 3.4.11.23, 3.4.13.-, 3.4.13.18, 3.4.13.3 | SAR11G3_00942 | -
MNXR15854_i: R04951 | H2O + R-S-Cysteinylglycine <-> S-alkyl-L-cysteine + glycine | intracellular | 3.4.11.1, 3.4.11.2, 3.4.11.23, 3.4.13.- | SAR11G3_00942 | -
MNXR51629_i: RX:glutathione R-transferase | hexyl group + R-S-Glutathione <-> glutathione + RX | intracellular | 2.5.1.18 | SAR11G3_00902 | -
MNXR4892_i: S-adenosylmethioninamine:putrescine 3-aminopropyltransferase | H(+) + spermidine(3+) + 5'-S-methyl-5'-thioadenosine <-> putrescine + S-adenosylmethioninaminium | intracellular | 2.5.1.16 | SAR11G3_01356 or MetaCyc_GHAA_1390_MONOMER | -
MNXR4895_i: S-adenosylmethioninamine:spermidine 3-aminopropyltransferase | H(+) + 5'-S-methyl-5'-thioadenosine + spermine(4+) <-> spermidine(3+) + S-adenosylmethioninaminium | intracellular | 2.5.1.16, 2.5.1.22 | SAR11G3_01356 | -
MNXR60752_i: S-adenosylmethioninamine:cadaverine 3-aminopropyltransferase | H(+) + 5'-S-methyl-5'-thioadenosine + aminopropylcadaverine <-> S-adenosylmethioninaminium + cadaverine | intracellular | 2.5.1.16 | SAR11G3_01356 | -

Genes: SAR11G3_01356, MetaCyc_GHAA_1390_MONOMER, SAR11G3_00314, MetaCyc_GHAA_322_MONOMER, SAR11G3_01124, MetaCyc_GHAA_1149_MONOMER, SAR11G3_00909, SAR11G3_00287, MetaCyc_GHAA_295_MONOMER, SAR11G3_00288, MetaCyc_GHAA_296_MONOMER, SAR11G3_00902, SAR11G3_00575, MetaCyc_GHAA_585_MONOMER, SAR11G3_00942